One subsystem of GCA_010120595.1 (dienerlab/2026_strain_course), a genome-scale metabolic model of an organism or community that the file does not name: 5 reactions and 2 genes.

1. L-methionine methanethiol-lyase (deaminating;2-oxobutanoate-forming), EC 4.4.1.11
   H2O + L-Methionine → NH3 + MTTL + 2-Oxobutyrate  (cytosol)
   Genes: CP038020_1_1560 or CP038020_1_815

2. Selenomethionine methanethiol-lyase (deaminating), EC 4.4.1.1
   H2O + Selenomethionine ⇌ NH3 + 2-Oxobutyrate + Methaneselenol  (cytosol)
   Genes: CP038020_1_1560 or CP038020_1_815

3. L-methionine methanethiol-lyase, EC 4.4.1.11
   L-Methionine ⇌ MTTL + 2-Aminobut-2-enoate  (cytosol)
   Genes: CP038020_1_1560 or CP038020_1_815

4. 2-Aminobut-2-enoate aminohydrolase (spontaneous), EC 4.4.1.1
   H2O + 2-Aminobut-2-enoate → NH3 + 2-Oxobutyrate  (cytosol)
   Genes: CP038020_1_1560 or CP038020_1_815

5. 2-iminopropanoate deaminase, EC 3.5.99.10
   H2O + 2-iminiopropanoate → Pyruvate + NH3  (cytosol)

Genes: CP038020_1_1560, CP038020_1_815

Subsystem: L-methionine degradation II